Pentose and glucuronate interconversions in an organism or community that the file does not name
Subsystem of Photobacterium_sp_A22_bc66_testmultiplegenomes (TheMEMOLab/SalmonMicrobialGenomeAtlas_SMGA), a genome-scale metabolic model of an organism or community that the file does not name. It holds 11 reactions and 13 genes.

reaction | equation | compartment | EC | gene rule | PMID
arabinose-5-phosphate isomerase | D-ribulose 5-phosphate(2-) <-> D-Arabinose 5-phosphate | cytosol | 5.3.1.13 | Photobacterium_sp._A22_bc66__testmultiplegenomes.RAST.CDS.748 | -
2-deoxy-D-gluconate 3-dehydrogenase | 2-Deoxy-D-gluconate + Nicotinamide adenine dinucleotide <-> 3-Dehydro-2-deoxy-D-gluconate + proton + Nicotinamide adenine dinucleotide - reduced | cytosol | - | Photobacterium_sp._A22_bc66__testmultiplegenomes.RAST.CDS.4300 | -
GDP-mannose mannosyl hydrolase | GDP-alpha-D-mannose(2-) + Water -> GDP + proton + D-Mannose | cytosol | - | Photobacterium_sp._A22_bc66__testmultiplegenomes.RAST.CDS.1231 | -
glucuronate isomerase (D-glucuronate) | D-glucuronate <-> D-Fructuronate | cytosol | 5.3.1.12 | Photobacterium_sp._A22_bc66__testmultiplegenomes.RAST.CDS.4855 | -
Mannonate oxidoreductase | D-Mannonate + Nicotinamide adenine dinucleotide <-> D-Fructuronate + proton + Nicotinamide adenine dinucleotide - reduced | cytosol | 1.1.1.57 | Photobacterium_sp._A22_bc66__testmultiplegenomes.RAST.CDS.4856 | -
glucuronate isomerase (D-galacturonate) | D-Galacturonate <-> D-Tagaturonate | cytosol | 5.3.1.12 | Photobacterium_sp._A22_bc66__testmultiplegenomes.RAST.CDS.4855 | -
D-mannonate hydrolyase | D-Mannonate -> 2-Dehydro-3-deoxy-D-gluconate + Water | cytosol | 4.2.1.8 | Photobacterium_sp._A22_bc66__testmultiplegenomes.RAST.CDS.4861 | -
2-dehydro-3-deoxygluconokinase | 2-Dehydro-3-deoxy-D-gluconate + ATP -> 2-Dehydro-3-deoxy-D-gluconate 6-phosphate + ADP + proton | cytosol | 2.7.1.178, 2.7.1.45 | Photobacterium_sp._A22_bc66__testmultiplegenomes.RAST.CDS.4854 or Photobacterium_sp._A22_bc66__testmultiplegenomes.RAST.CDS.2719 or Photobacterium_sp._A22_bc66__testmultiplegenomes.RAST.CDS.4930 or Photobacterium_sp._A22_bc66__testmultiplegenomes.RAST.CDS.4291 or Photobacterium_sp._A22_bc66__testmultiplegenomes.RAST.CDS.2431 | -
2-deoxy-D-gluconate 3-dehydrogenase | 2-Dehydro-3-deoxy-D-gluconate + Nicotinamide adenine dinucleotide <-> 2,5-Diketo-3-deoxy-D-gluconate + proton + Nicotinamide adenine dinucleotide - reduced | cytosol | - | Photobacterium_sp._A22_bc66__testmultiplegenomes.RAST.CDS.4300 | -
ATP:D-ribulose-5-phosphate 1-phosphotransferase | ATP + D-ribulose 5-phosphate(2-) <-> ADP + proton + D-Ribulose 1,5-bisphosphate | cytosol | - | Photobacterium_sp._A22_bc66__testmultiplegenomes.RAST.CDS.637 | -
UDPglucoseNAD+ oxidoreductase | Water + 2 Nicotinamide adenine dinucleotide + UDPglucose <-> 3 proton + 2 Nicotinamide adenine dinucleotide - reduced + UDP-D-glucuronate | cytosol | - | Photobacterium_sp._A22_bc66__testmultiplegenomes.RAST.CDS.1236 | -